Tyrosine metabolism in Saccharomyces cerevisiae S288C
Subsystem of Model Exported from COBRA Toolbox (hongzhonglu/yeast_GEM_multi_omics_analysis), a genome-scale metabolic model of Saccharomyces cerevisiae S288C. It holds 10 reactions and 7 genes.

1. aldehyde dehydrogenase (tryptophol, NAD)
   H+ + indol-3-ylacetaldehyde + NADH -> NAD + tryptophol  (cytoplasm)
   Genes: ADH5 [YBR145W] or SFA1 [YDL168W] or ADH1 [YOL086C]

2. aldehyde dehydrogenase (tryptophol, NAD)
   H+ + indol-3-ylacetaldehyde + NADH -> NAD + tryptophol  (cytoplasm)
   Genes: ADH4 [YGL256W] or ADH3 [YMR083W]

3. formaldehyde dehydrogenase
   formaldehyde + glutathione + NAD -> H+ + NADH + S-formylglutathione  (cytoplasm)
   Genes: SFA1 [YDL168W]

4. tyrosine transaminase
   3-(4-hydroxyphenyl)pyruvate + L-glutamate <-> 2-oxoglutarate + L-tyrosine  (cytoplasm)
   Genes: ARO8 [YGL202W]

5. tyrosine transaminase
   3-(4-hydroxyphenyl)pyruvate + L-glutamate -> 2-oxoglutarate + L-tyrosine  (cytoplasm)
   Genes: AAT2 [YLR027C]

6. acid phosphatase / phosphotransferase
   H2O + O(4)-phospho-L-tyrosine -> L-tyrosine + phosphate  (cytoplasm)

7. 4-Hydroxyphenylpyruvate:oxygen oxidoreductase (hydroxylating,decarboxylating)
   3-(4-hydroxyphenyl)pyruvate + oxygen -> carbon dioxide + homogentisate  (cytoplasm)

8. Homogentisate:oxygen 1,2-oxidoreductase (decyclizing)
   oxygen + homogentisate -> H+ + 4-maleylacetoacetate  (cytoplasm)

9. 4-Maleylacetoacetate cis-trans-isomerase
   4-maleylacetoacetate -> 4-fumarylacetoacetate  (cytoplasm)

10. 4-fumarylacetoacetate fumarylhydrolase
   H2O + 4-fumarylacetoacetate -> fumarate + H+ + acetoacetate  (cytoplasm)